# Lipopolysaccharide biosynthesis - Chlamydia psittaci WC
KEGG pathway cpsw00540
Organism: Chlamydia psittaci WC (Prokaryotes > Bacteria > Chlamydiota > Chlamydia)
The steps and any description are KEGG's general ones. This genome's genes are matched to them by orthology.
Class: Metabolism > Glycan biosynthesis and metabolism

[KDO2-lipid A biosynthesis, Raetz pathway, LpxL-LpxM type (module M00060, partly present)]
(1) UDP-N-acetyl-alpha-D-glucosamine => UDP-3-O-(3-hydroxytetradecanoyl)-N-acetylglucosamine. (3R)-3-Hydroxytetradecanoyl-[acyl-carrier protein] + UDP-N-acetyl-alpha-D-glucosamine <=> Acyl-carrier protein + UDP-3-O-(3-hydroxytetradecanoyl)-N-acetylglucosamine (R04567, EC 2.3.1.129). Catalysed by UDP-N-acetylglucosamine acyltransferase: lpxA (B603_0105).
(2) UDP-3-O-(3-hydroxytetradecanoyl)-N-acetylglucosamine => UDP-3-O-(3-hydroxytetradecanoyl)-D-glucosamine. UDP-3-O-(3-hydroxytetradecanoyl)-N-acetylglucosamine + H2O <=> UDP-3-O-(3-hydroxytetradecanoyl)-D-glucosamine + Acetate (R04587, EC 3.5.1.108). Catalysed by UDP-3-O-[3-hydroxymyristoyl] N-acetylglucosamine deacetylase: lpxC (B603_0103).
(3) UDP-3-O-(3-hydroxytetradecanoyl)-D-glucosamine => UDP-2,3-bis(3-hydroxytetradecanoyl)glucosamine. UDP-3-O-(3-hydroxytetradecanoyl)-D-glucosamine + (3R)-3-Hydroxytetradecanoyl-[acyl-carrier protein] <=> UDP-2,3-bis(3-hydroxytetradecanoyl)glucosamine + Acyl-carrier protein (R04550, EC 2.3.1.191). Catalysed by UDP-3-O-[3-hydroxymyristoyl] glucosamine N-acyltransferase: lpxD (B603_0531).
(4) UDP-2,3-bis(3-hydroxytetradecanoyl)glucosamine => Lipid X. Reaction R04549. No gene is listed for this step.
(5) UDP-2,3-bis(3-hydroxytetradecanoyl)glucosamine + Lipid X => Lipid A disaccharide. UDP-2,3-bis(3-hydroxytetradecanoyl)glucosamine + Lipid X <=> UDP + Lipid A disaccharide (R04606, EC 2.4.1.182). Catalysed by lipid-A-disaccharide synthase: lpxB (B603_0850).
(6) Lipid A disaccharide => 2,3,2'3'-Tetrakis(3-hydroxytetradecanoyl)-D-glucosaminyl-1,6-beta-D-glucosamine 1,4'-bisphosphate. ATP + Lipid A disaccharide <=> ADP + 2,3,2'3'-Tetrakis(3-hydroxytetradecanoyl)-D-glucosaminyl-1,6-beta-D-glucosamine 1,4'-bisphosphate (R04657, EC 2.7.1.130). Catalysed by tetraacyldisaccharide 4'-kinase: lpxK (B603_0245).
(7) 2,3,2'3'-Tetrakis(3-hydroxytetradecanoyl)-D-glucosaminyl-1,6-beta-D-glucosamine 1,4'-bisphosphate => 3-Deoxy-D-manno-octulosonyl-lipid IV(A). 2,3,2'3'-Tetrakis(3-hydroxytetradecanoyl)-D-glucosaminyl-1,6-beta-D-glucosamine 1,4'-bisphosphate + CMP-3-deoxy-D-manno-octulosonate <=> 3-Deoxy-D-manno-octulosonyl-lipid IV(A) + CMP (R04658, EC 2.4.99.12). Catalysed by 3-deoxy-D-manno-octulosonic-acid transferase: B603_0663.
(8) 3-Deoxy-D-manno-octulosonyl-lipid IV(A) => KDO2-lipid IVA. 3-Deoxy-D-manno-octulosonyl-lipid IV(A) + CMP-3-deoxy-D-manno-octulosonate <=> KDO2-lipid IVA + CMP (R05074, EC 2.4.99.13). Catalysed by 3-deoxy-D-manno-octulosonic-acid transferase: B603_0663.
(9) KDO2-lipid IVA => Lauroyl-KDO2-lipid IV(A). Dodecanoyl-[acyl-carrier protein] + KDO2-lipid IVA <=> Lauroyl-KDO2-lipid IV(A) + Acyl-carrier protein (R05146, EC 2.3.1.241). Catalysed by Kdo2-lipid IVA lauroyltransferase/acyltransferase: B603_0729.
(10) Lauroyl-KDO2-lipid IV(A) => KDO2-lipid A. Reaction R05075. No gene is listed for this step.

[Further reactions]
- D-Arabinose 5-phosphate => 3-Deoxy-D-manno-octulosonate 8-phosphate. 3-Deoxy-D-manno-octulosonate 8-phosphate + Orthophosphate <=> Phosphoenolpyruvate + D-Arabinose 5-phosphate + H2O (R03254, EC 2.5.1.55). Catalysed by 2-dehydro-3-deoxyphosphooctonate aldolase (KDO 8-P synthase): kdsA (B603_0027).
- 3-Deoxy-D-manno-octulosonate => CMP-3-deoxy-D-manno-octulosonate. CTP + 3-Deoxy-D-manno-octulosonate <=> Diphosphate + CMP-3-deoxy-D-manno-octulosonate (R03351, EC 2.7.7.38). Catalysed by 3-deoxy-manno-octulosonate cytidylyltransferase (CMP-KDO synthetase): kdsB (B603_0645).
- Octadecanoyl-[acyl-carrier protein] + H. pylori KDO2-lipid IVA <=> Stearoyl-KDO2-lipid IVA + Acyl-carrier protein (R12193, EC 2.3.1.-). Catalysed by Kdo2-lipid IVA lauroyltransferase/acyltransferase: B603_0729.
- D-Arabinose 5-phosphate <=> D-Ribulose 5-phosphate (R01530, EC 5.3.1.13). Catalysed by arabinose-5-phosphate isomerase: B603_0248.
- 3-Deoxy-D-manno-octulosonyl-lipid IV(A) + CMP-3-deoxy-D-manno-octulosonate <=> Di[3-deoxy-D-manno-octulosonyl]-lipid IV(A) + CMP (R06285, EC 2.4.99.13). Catalysed by 3-deoxy-D-manno-octulosonic-acid transferase: B603_0663.
